Butanoate metabolism in an organism or community that the file does not name
Subsystem of SRR9222464.asm1 (Gibbons-Lab/2021_microbiome_course_data), a genome-scale metabolic model of an organism or community that the file does not name. It holds 22 reactions and 15 genes.
The model file names no subsystems; reactions are grouped by the subsystem or pathway that their identifiers have in BiGG, VMH, KEGG or MetaCyc, so a group may be only a fragment of its pathway.

reaction | equation | compartment | EC | gene rule | PMID
ALCD4y: Alcohol dehydrogenase (butanol) NADP depnedent | Butanol + NADP+ -> Butanal + H+ + NADPH | cytosol | 1.1.1.-, 1.1.1.1, 1.1.1.188, 1.1.1.2, 1.1.1.21 | k141_151_70 | -
BTS: Butanol synthase | Butanal + H+ + NADH <-> 1-Butanol + NAD+ | cytosol | 1.1.1.- | k141_151_70 or k141_192_2 or k141_199_56 | -
BTS_nadph: Butanol synthase (NADPH) | Butanal + H+ + NADPH -> 1-Butanol + NADP+ | cytosol | 1.1.1.-, 1.1.1.1, 1.1.1.188, 1.1.1.2, 1.1.1.21 | k141_125_81 or k141_151_70 | -
BDH: 3-HYDROXYBUTYRATE-DEHYDROGENASE-RXN | (R)-3-Hydroxybutanoate + NAD+ <-> Acetoacetate + H+ + NADH | cytosol | 1.1.1.30 | - | -
BTDD_RR: R R  butanediol dehydrogenase | R R 2 3 Butanediol + NAD+ <-> R Acetoin + H+ + NADH | cytosol | 1.1.1.4 | k141_139_6 or k141_168_24 | -
ACTD: Acetoin dehydrogenase | R Acetoin + NAD+ -> Diacetyl + H+ + NADH | cytosol | 1.1.1.303 | k141_168_24 | -
ACTD_1 | Diacetyl + NADH + H+ -> R Acetoin + NAD+ | cytosol | - | k141_168_58 | -
ACTDa: Acetoin dehydrogenase | R Acetoin + NADP+ -> Diacetyl + H+ + NADPH | cytosol | - | k141_168_24 | -
SAOR | Diacetyl + NADH + H+ -> S-acetoin + NAD+ | cytosol | - | k141_168_58 | -
AAAN | Acetaldehyde + Acetyl-CoA + H+ + NADH <-> S-acetoin + CoA + NAD+ | cytosol | - | k141_21_16 | -
BUTKr: Butyrate kinase | ATP + Butyrate (n-C4:0) <-> ADP + Butanoyl phosphate | cytosol | 2.7.2.7 | - | -
PBUTT: Phosphate butyryltransferase | Butanoyl-CoA + Phosphate <-> Butanoyl phosphate + CoA | cytosol | 2.3.1.19 | k141_131_83 | -
HBCO_nadp: 3-Hydroxybutanoyl-CoA:NADP+ oxidoreductase | Acetoacetyl-CoA + H+ + NADPH <-> (S)-3-Hydroxybutanoyl-CoA + NADP+ | cytosol | 1.1.1.157, 1.1.1.35 | k141_131_301 | -
HCO3E: HCO3 equilibration reaction | CO2 + H2O <-> H+ + Bicarbonate | cytosol | 4.2.1.1 | none (spontaneous) | -
HMGL_2 | Hydroxymethylglutaryl CoA -> Acetoacetate + Acetyl-CoA | cytosol | - | k141_131_300 | -
A4HBCT | Acetyl-CoA + 4-hydroxybutyrate -> 4-Hydroxybutanoyl-CoA + Acetate + H+ | cytosol | - | k141_131_297 | -
4HBCOAH: 4-hydroxybutanoyl-CoA dehydratase | 4-Hydroxybutanoyl-CoA -> H2O + Vinylacetyl-CoA | cytosol | - | - | -
VACOAI_2 | 4 H+ + Vinylacetyl-CoA <-> Crotonyl-CoA | cytosol | - | - | -
SSAH | 2 H+ + NADH + Succinic semialdehyde <-> 4-hydroxybutyrate + NAD+ | cytosol | - | k141_106_4 | -
T2ECR | Crotonoyl-CoA + H+ + NADPH -> Butanoyl-CoA + NADP+ | cytosol | - | k141_131_302 or k141_61_16 | -
BNOCA | Butanoyl-CoA + H+ + NADPH -> Butanal + CoA + NADP+ | cytosol | - | k141_151_70 | -
BTCOARx: Butyryl-coA reductase (NADH) | Butanoyl-CoA + H+ + NADH -> Butanal + CoA + NAD+ | cytosol | 1.2.1.10, 1.2.1.57, 1.2.1.87 | k141_151_70 | -